One subsystem of 592978.41 (emmamglass/ProbioticsAndWomensHealth), a genome-scale metabolic model of Mediterraneibacter faecis: 73 reactions and 103 genes.
The model file names no subsystems; reactions are grouped by the subsystem or pathway that their identifiers have in BiGG, VMH, KEGG or MetaCyc, so a group may be only a fragment of its pathway.
The model names genes by KEGG entries, such as aaxa:NCTC10138_00241. These are probably homologs, not this organism's own genes.

1. 3.6.4.9-RXN, EC 3.6.1.15, 3.6.1.3, 3.6.1.5
   H2O + ATP => ADP + Phosphate + H+  (cytosol)
   Genes: aaxa:NCTC10138_00241 or acac:EYQ97_08600 or saf:SULAZ_1426 or dpm:FNV33_08430 or rto:RTO_22170 or dvl:Dvul_0060 or cbi:CLJ_B1351 or clc:Calla_0155 or kur:ASO14_290

2. Adenylate Cyclase, Nucleus, EC 4.6.1.1
   ATP => cAMP + PPi + H+  (cytosol)
   Genes: ter:Tery_3412 or oac:Oscil6304_3947 or abac:LuPra_00042 or rto:RTO_25650 or dba:Dbac_0632 or bof:FQV39_14950 or lfs:HFV01_24045 or len:LEP3755_10520 or mtun:MTUNDRAET4_3141 or toq:HCG51_13285 or lbi:LEPBI_I0546 or rhz:RHPLAN_22740 or rga:RGR602_CH00817 or oni:Osc7112_0678 or dsf:UWK_00157 or aba:Acid345_2395 or arp:NIES39_E02730 or alm:AO498_03200 or lbo:LBWT_16550 or oxy:HCG48_24790

3. Adenosine 3',5'-Phosphate 5'-Nucleotidohydrolase, Nucleus, EC 3.1.4.17, 3.1.4.53
   H2O + cAMP => AMP + H+  (cytosol)
   Genes: ccoh:SAMEA4530647_0482 or hhh:CLM76_17455

4. Guanylate Cyclase, Nucleus, EC 4.6.1.1, 4.6.1.2
   GTP => cGMP + PPi + H+  (cytosol)
   Genes: ter:Tery_3412 or oac:Oscil6304_3947 or abac:LuPra_00042 or rto:RTO_25650 or dba:Dbac_0632 or bof:FQV39_14950 or lfs:HFV01_24045 or len:LEP3755_10520 or mtun:MTUNDRAET4_3141 or toq:HCG51_13285 or lbi:LEPBI_I0546 or rhz:RHPLAN_22740 or rga:RGR602_CH00817 or oni:Osc7112_0678 or dsf:UWK_00157 or aba:Acid345_2395 or arp:NIES39_E02730 or alm:AO498_03200 or lbo:LBWT_16550 or oxy:HCG48_24790

5. 5'-Nucleotidase, EC 3.1.3.5
   H2O + AMP => Adenosine + Phosphate  (cytosol)
   Genes: rto:RTO_06770 or rto:RTO_32430 or bih:BIP78_1623 or cpy:Cphy_1981 or paen:P40081_07590

6. N-Ribosyladenine Ribohydrolase, EC 3.2.2.1, 3.2.2.7
   H2O + Adenosine <=> Adenine + beta-D-Ribofuranose  (cytosol)
   Genes: obj:EIO64_09540

7. Adenine aminohydrolase, EC 3.5.4.2
   Adenine + H2O + H+ <=> HYXN + NH3  (cytosol)
   Genes: rgn:RGna_06030

8. Hypoxanthine:Nad+ Oxidoreductase, EC 1.17.1.4
   H2O + NAD + HYXN <=> NADH + H+ + XAN  (cytosol)
   Genes: rto:RTO_10910 or rob:CK5_30690 or mta:Moth_1999 or lua:D4A81_03240 or rto:RTO_10920 or bsu:BSU32510

9. Xanthine Dehydrogenase, EC 1.1.1.204, 1.17.1.4
   XAN + H2O + NAD <=> Urate + NADH + H+  (cytosol)
   Genes: rto:RTO_10910 or rob:CK5_30690 or mta:Moth_1999 or lua:D4A81_03240 or rto:RTO_10920 or bsu:BSU32510

10. Urate,Nadh:Oxygen Oxidoreductase (5-Hydroxyisourate Forming), EC 1.14.13.113
   NADH + O2 + H+ + Urate => 5-Hydroxyisourate + H2O + NAD  (cytosol)
   Genes: kgy:EHF36_08190

11. RXN0-363, EC 3.2.2.1, 3.2.2.8
   H2O + Xanthosine <=> D-Ribose + XAN  (cytosol)
   Genes: obj:EIO64_09540

12. Xmp:Pyrophosphate Phosphoribosyltransferase, EC 2.4.2.22, 2.4.2.8
   PRPP + XAN => PPi + H+ + XMP  (cytosol)
   Genes: rto:RTO_30220 or rto:RTO_05690

13. Gmp Synthetase, EC 6.3.4.1, 6.3.5.2
   NH3 + XMP + ATP => AMP + GMP + PPi + 3 H+  (cytosol)
   Genes: ehl:EHLA_2614 or cct:CC1_31900

14. 5'-AMP nucleotidase, EC 3.1.3.5
   H2O + GMP <=> Guanosine + Phosphate  (cytosol)
   Genes: rto:RTO_06770 or rto:RTO_32430 or bih:BIP78_1623 or cpy:Cphy_1981 or paen:P40081_07590

15. Guanosine ribohydrolase, EC 3.2.2.1
   H2O + Guanosine <=> Guanine + beta-D-Ribofuranose  (cytosol)
   Genes: obj:EIO64_09540

16. Diphosphate 5-Phospho-Alpha-D-Ribosyltransferase, EC 2.4.2.22, 2.4.2.7, 2.4.2.8
   PRPP + Guanine => PPi + H+ + GMP  (cytosol)
   Genes: rto:RTO_30220 or syf:Synpcc7942_2454 or rto:RTO_05690

17. Guanylate Kinase, EC 2.7.4.8
   ATP + H+ + GMP <=> ADP + GDP  (cytosol)
   Genes: cazo:G3A45_02410 or rto:RTO_27520 or rto:RTO_23620

18. Deoxyguanosine:orthophosphate ribosyltransferase, EC 2.4.2.1, 2.4.2.4
   Guanine + deoxyribose-1-phosphate => Phosphate + Deoxyguanosine  (cytosol)
   Genes: rto:RTO_23420

19. Purine Nucleoside Phosphorylase, EC 2.4.2.1, 2.4.2.15
   Guanine + Ribose 1-phosphate => Phosphate + Guanosine  (cytosol)
   Genes: rto:RTO_23420

20. Guanine Deaminase, EC 3.5.4.3
   H2O + H+ + Guanine => NH3 + XAN  (cytosol)
   Genes: rto:RTO_24190

21. Xanthosine:Orthophosphate Ribosyltransferase, EC 2.4.2.-, 2.4.2.1
   XAN + Ribose 1-phosphate => Phosphate + Xanthosine  (cytosol)
   Genes: rto:RTO_23420

22. Inosinase, EC 3.2.2.1, 3.2.2.2
   H2O + Inosine <=> HYXN + beta-D-Ribofuranose  (cytosol)
   Genes: obj:EIO64_09540

23. Hypoxanthine Phosphoribosyltransferase, EC 2.4.2.8
   PRPP + HYXN => PPi + H+ + IMP  (cytosol)
   Genes: rto:RTO_30220

24. 5'-AMP nucleotidase, EC 3.1.3.5, 3.1.3.99
   IMP + H2O <=> Inosine + Phosphate  (cytosol)
   Genes: rto:RTO_06770 or rto:RTO_32430 or bih:BIP78_1623 or cpy:Cphy_1981 or paen:P40081_07590

25. Adenosine Deaminase, EC 3.5.4.4
   H2O + H+ + Adenosine <=> NH3 + Inosine  (cytosol)
   Genes: rto:RTO_23430

26. IMP dehydrogenase, EC 1.1.1.205
   H2O + NAD + IMP <=> NADH + H+ + XMP  (cytosol)
   Genes: rto:RTO_15710 or fbu:UJ101_00842

27. GMP synthase, EC 6.3.5.2
   H2O + ATP + L-Glutamine + XMP => PPi + AMP + L-Glutamate + 3 H+ + GMP  (cytosol)
   Genes: ehl:EHLA_2614 or cct:CC1_31900

28. Xanthosine 5'-Phosphate Phosphohydrolase, EC 3.1.3.5
   H2O + XMP => Xanthosine + Phosphate  (cytosol)
   Genes: rto:RTO_06770 or rto:RTO_32430 or bih:BIP78_1623 or cpy:Cphy_1981 or paen:P40081_07590

29. ADENYLOSUCCINATE-SYNTHASE-RXN, EC 6.3.4.4
   GTP + L-Aspartate + IMP => Adenylosuccinate + Phosphate + GDP + 2 H+  (cytosol)
   Genes: rto:RTO_18690

30. 6-N-(1,2-dicarboxyethyl)AMP AMP-lyase, EC 4.3.2.2
   Adenylosuccinate <=> AMP + Fumarate  (cytosol)
   Genes: rto:RTO_17220

31. 6-N-(1,2-Dicarboxyethyl)Amp Amp-Lyase, EC 4.3.2.2
   SAICAR <=> Fumarate + AICAR  (cytosol)
   Genes: rto:RTO_17220

32. 10-Formyltetrahydrofolate:5'-phosphoribosyl-5-amino-4-, EC 2.1.2.3
   10-Formyltetrahydrofolate + AICAR <=> Tetrahydrofolate + FAICAR  (cytosol)
   Genes: rto:RTO_29270

33. Phosphoribosylglycinamide Formyltransferase, EC 2.1.2.2
   10-Formyltetrahydrofolate + GAR <=> H+ + Tetrahydrofolate + N-Formyl-GAR  (cytosol)
   Genes: rto:RTO_05820

34. Phosphoribosylformylglycinamidine Synthase, EC 6.3.5.3
   N-Formyl-GAR + H2O + ATP + L-Glutamine => 5'-Phosphoribosylformylglycinamidine + ADP + Phosphate + L-Glutamate + H+  (cytosol)
   Genes: hco:LOKO_01542 or rto:RTO_18040

35. Phosphoribosylformylglycinamidine Cyclo-Ligase, EC 6.3.3.1
   ATP + 5'-Phosphoribosylformylglycinamidine <=> AIR + ADP + Phosphate + H+  (cytosol)
   Genes: ruk:A4V00_16220 or rto:RTO_05830 or clt:CM240_2724 or erm:EYR00_11420

36. IMP 1,2-hydrolase (decyclizing), EC 2.1.2.3, 3.5.4.10
   FAICAR => H2O + IMP  (cytosol)
   Genes: rto:RTO_29260 or rto:RTO_29270

37. Inosine:Phosphate Alpha-D-Ribosyltransferase, EC 2.4.2.1, 2.4.2.15
   HYXN + Ribose 1-phosphate => Phosphate + Inosine  (cytosol)
   Genes: rto:RTO_23420

38. Deoxyinosine:orthophosphate ribosyltransferase, EC 2.4.2.1, 2.4.2.4
   HYXN + deoxyribose-1-phosphate => Deoxyinosine + Phosphate  (cytosol)
   Genes: rto:RTO_23420

39. Deoxyadenosine Aminohydrolase, EC 3.5.4.4
   H2O + H+ + Deoxyadenosine <=> NH3 + Deoxyinosine  (cytosol)
   Genes: rto:RTO_23430

40. ADENPRIBOSYLTRAN-RXN, EC 2.4.2.7, 2.4.2.8
   PRPP + Adenine => PPi + AMP + H+  (cytosol)
   Genes: rto:RTO_30220 or syf:Synpcc7942_2454

41. Purine Nucleoside Phosphorylase, EC 2.4.2.1
   Phosphate + Adenosine <=> Adenine + Ribose 1-phosphate  (cytosol)
   Genes: rto:RTO_23420

42. Deoxyadenosine:orthophosphate ribosyltransferase, EC 2.4.2.1
   Adenine + deoxyribose-1-phosphate => Phosphate + Deoxyadenosine  (cytosol)
   Genes: rto:RTO_23420

43. 2'-Deoxyadenosine 5'-monophosphate phosphohydrolase, EC 3.1.3.5
   dAMP + H2O => Deoxyadenosine + Phosphate  (cytosol)
   Genes: rto:RTO_06770 or rto:RTO_32430 or bih:BIP78_1623 or cpy:Cphy_1981 or paen:P40081_07590

44. GTP:pyruvate 2-O-phosphotransferase, EC 2.7.1.40
   GDP + Phosphoenolpyruvate + H+ <=> Pyruvate + GTP  (cytosol)
   Genes: mlp:MLM_2537 or rto:RTO_17540

45. dATP:pyruvate O2-phosphotransferase, EC 2.7.1.40
   dGDP + Phosphoenolpyruvate + H+ <=> dGTP + Pyruvate  (cytosol)
   Genes: mlp:MLM_2537 or rto:RTO_17540

46. dATP:pyruvate 2-O-phosphotransferase, EC 2.7.1.40
   dADP + Phosphoenolpyruvate + H+ <=> dATP + Pyruvate  (cytosol)
   Genes: mlp:MLM_2537 or rto:RTO_17540

47. 2'-Deoxyguanosine 5'-triphosphate diphosphohydrolase, EC 3.6.1.-, 3.6.1.19
   H2O + dGTP => PPi + 2 H+ + dGMP  (cytosol)
   Genes: ntr:B0W44_04475 or rto:RTO_22240 or pbq:C3V37_07720

48. 2'-Deoxyguanosine 5'-monophosphate phosphohydrolase, EC 3.1.3.5
   dGMP + H2O => Deoxyguanosine + Phosphate  (cytosol)
   Genes: rto:RTO_06770 or rto:RTO_32430 or bih:BIP78_1623 or cpy:Cphy_1981 or paen:P40081_07590

49. Dgmp Phosphotransferase, EC 2.7.4.12, 2.7.4.8
   ATP + H+ + dGMP <=> ADP + dGDP  (cytosol)
   Genes: cazo:G3A45_02410 or rto:RTO_27520 or rto:RTO_23620

50. 2'-Deoxyguanosine 5'-diphosphate:oxidized-thioredoxin, EC 1.17.4.1
   GDP + trdrd <=> H2O + dGDP + trdox  (cytosol)
   Genes: aci:ACIAD0724 or hdh:G5B40_05200

51. 2'-Deoxyadenosine 5'-diphosphate:oxidized-thioredoxin, EC 1.17.4.1
   ADP + trdrd <=> H2O + dADP + trdox  (cytosol)
   Genes: aci:ACIAD0724 or hdh:G5B40_05200

52. Atp:Damp Phosphotransferase, EC 2.7.4.11, 2.7.4.3
   ATP + H+ + dAMP <=> ADP + dADP  (cytosol)
   Genes: rto:RTO_09680

53. Sulfate Adenylyltransferase, EC 2.7.7.4
   APS + PPi => Sulfate + ATP  (cytosol)
   Genes: ctyk:CTK_C12920 or euz:DVS28_a3525 or ttm:Tthe_1587 or star:G3545_22785 or hpk:Hprae_0391 or brq:CIT40_27720 or brk:CWS35_01960 or pcay:FRD00_13355 or ksc:CD178_02331

54. Adenylylsulfate Kinase, EC 2.7.1.25
   ATP + APS <=> 3-phosphoadenylylsulfate + ADP + H+  (cytosol)
   Genes: ctyk:CTK_C12920 or euz:DVS28_a3525 or star:G3545_22785 or hpk:Hprae_0391 or brq:CIT40_27720 or brk:CWS35_01960 or pcay:FRD00_13355 or ksc:CD178_02331

55. 5-carboxyamino-1-(5-phospho-D-ribosyl)imidazole carboxymutase, EC 5.4.99.18
   5'-Phosphoribosyl-4-carboxy-5-aminoimidazole => 5-phosphoribosyl-5-carboxyaminoimidazole + H+  (cytosol)
   Genes: tphg:FUT81_13250 or rto:RTO_05840

56. Gtp Diphosphokinase, EC 2.7.6.5
   ATP + GTP <=> Guanosine 5'-triphosphate,3'-diphosphate + AMP + 2 H+  (cytosol)
   Genes: rto:RTO_07900 or rto:RTO_09410 or rto:RTO_07380 or hba:Hbal_1568

57. Guanosine-5'-Triphosphate,3'-Diphosphate Pyrophosphatase, EC 3.6.1.11, 3.6.1.40
   H2O + Guanosine 5'-triphosphate,3'-diphosphate => Guanosine 3',5'-bis(diphosphate) + Phosphate + H+  (cytosol)
   Genes: tav:G4V39_10830

58. Guanosine-3',5'-bis(diphosphate) 3'-pyrophosphohydrolase, EC 3.1.7.2
   H2O + Guanosine 3',5'-bis(diphosphate) => PPi + GDP  (cytosol)
   Genes: rto:RTO_05390 or rto:RTO_07380 or hba:Hbal_1568

59. 2'-Deoxyinosine-5'-triphosphate pyrophosphohydrolase, EC 3.6.1.-, 3.6.1.19
   dITP + H2O => dIMP + PPi + 2 H+  (cytosol)
   Genes: ntr:B0W44_04475 or rto:RTO_22240 or pbq:C3V37_07720

60. XTP pyrophosphohydrolase, EC 3.6.1.-, 3.6.1.19, 3.6.1.66
   XTP + H2O => PPi + 2 H+ + XMP  (cytosol)
   Genes: ntr:B0W44_04475 or rto:RTO_22240 or pbq:C3V37_07720

61. GTP diphosphohydrolase (diphosphate-forming), EC 3.6.1.19, 3.6.1.8
   H2O + GTP => PPi + 2 H+ + GMP  (cytosol)
   Genes: ntr:B0W44_04475 or rto:RTO_22240 or pbq:C3V37_07720

62. Inosine 5'-triphosphate pyrophosphohydrolase, EC 3.6.1.-, 3.6.1.19, 3.6.1.8
   H2O + ITP => PPi + 2 H+ + IMP  (cytosol)
   Genes: ntr:B0W44_04475 or rto:RTO_22240 or pbq:C3V37_07720

63. Adp-Ribose Pyrophosphatase, EC 3.6.1.-, 3.6.1.13, 3.6.1.21
   ADPribose + H2O => AMP + 2 H+ + ribose-5-phosphate  (cytosol)
   Genes: rto:RTO_17360

64. Glutamine Ribosylpyrophosphate 5-Phosphate Amidotransferase, EC 2.4.2.14
   H2O + L-Glutamine + PRPP => PPi + L-Glutamate + H+ + 5-Phosphoribosylamine  (cytosol)
   Genes: rto:RTO_17210

65. Phosphoribosylglycinamide Synthetase, EC 6.3.4.13
   5-Phosphoribosylamine + ATP + Glycine => GAR + ADP + Phosphate + H+  (cytosol)
   Genes: rto:RTO_05810

66. ATP:carbamate phosphotransferase, EC 2.7.2.2
   ADP + 2 H+ + Carbamoylphosphate => ATP + CO2 + NH3  (cytosol)
   Genes: rto:RTO_06530 or rto:RTO_24200

67. Ureidoglycolase, EC 4.3.2.3
   Ureidoglycolate <=> Glyoxalate + Urea  (cytosol)
   Genes: cmiu:B1H56_01685

68. 1-(5'-Phosphoribosyl)-5-Amino-4-Imidazolecarboxamide:Pyrophosphate Phosphoribosyltransferase, EC 2.4.2.7
   5-Amino-4-imidazolecarboxyamide + PRPP => AICAR + PPi + H+  (cytosol)
   Genes: syf:Synpcc7942_2454

69. Phosphoribosylaminoimidazole-Succinocarboxamide Synthetase, EC 6.3.2.6
   ATP + L-Aspartate + 5'-Phosphoribosyl-4-carboxy-5-aminoimidazole => ADP + Phosphate + 2 H+ + SAICAR  (cytosol)
   Genes: rto:RTO_16160

70. Adenylokinase, EC 2.7.4.3
   ATP + AMP + H+ <=> 2 ADP  (cytosol)
   Genes: rto:RTO_09680

71. APS:ATP adenylyltransferase, EC 2.7.7.53
   ATP + APS => Sulfate + H+ + AppppA  (cytosol)
   Genes: tlt:OCC_09334

72. Bis(5'-Nucleosyl)-Tetraphosphatase (Symmetrical), EC 3.6.1.41
   AppppA + H2O <=> 2 ADP  (cytosol)
   Genes: coo:CCU_09870

73. ADP:ATP adenylyltransferase, EC 2.7.7.53
   ATP + ADP => Phosphate + H+ + AppppA  (cytosol)
   Genes: tlt:OCC_09334

Genes: ehl:EHLA_2614, cct:CC1_31900, rgn:RGna_06030, aaxa:NCTC10138_00241, acac:EYQ97_08600, saf:SULAZ_1426, dpm:FNV33_08430, rto:RTO_22170, dvl:Dvul_0060, cbi:CLJ_B1351, clc:Calla_0155, kur:ASO14_290, ter:Tery_3412, oac:Oscil6304_3947, abac:LuPra_00042, rto:RTO_25650, dba:Dbac_0632, bof:FQV39_14950, lfs:HFV01_24045, len:LEP3755_10520, mtun:MTUNDRAET4_3141, toq:HCG51_13285, lbi:LEPBI_I0546, rhz:RHPLAN_22740, rga:RGR602_CH00817, oni:Osc7112_0678, dsf:UWK_00157, aba:Acid345_2395, arp:NIES39_E02730, alm:AO498_03200, lbo:LBWT_16550, oxy:HCG48_24790, rto:RTO_06770, rto:RTO_32430, bih:BIP78_1623, cpy:Cphy_1981, paen:P40081_07590, mlp:MLM_2537, rto:RTO_17540, ctyk:CTK_C12920, euz:DVS28_a3525, ttm:Tthe_1587, star:G3545_22785, hpk:Hprae_0391, brq:CIT40_27720, brk:CWS35_01960, pcay:FRD00_13355, ksc:CD178_02331, rto:RTO_15710, fbu:UJ101_00842, rto:RTO_10910, rob:CK5_30690, mta:Moth_1999, lua:D4A81_03240, rto:RTO_10920, bsu:BSU32510, ccoh:SAMEA4530647_0482, hhh:CLM76_17455, tphg:FUT81_13250, rto:RTO_05840, hco:LOKO_01542, rto:RTO_18040, rto:RTO_07900, rto:RTO_09410, rto:RTO_07380, hba:Hbal_1568, rto:RTO_05810, ruk:A4V00_16220, rto:RTO_05830, clt:CM240_2724, erm:EYR00_11420, cazo:G3A45_02410, rto:RTO_27520, rto:RTO_23620, tav:G4V39_10830, rto:RTO_29260, rto:RTO_29270, obj:EIO64_09540, ntr:B0W44_04475, rto:RTO_22240, pbq:C3V37_07720, coo:CCU_09870, rto:RTO_30220, syf:Synpcc7942_2454, rto:RTO_05690, rto:RTO_23420, rto:RTO_18690, rto:RTO_05390, rto:RTO_17360, aci:ACIAD0724, hdh:G5B40_05200, rto:RTO_23430, rto:RTO_17210, kgy:EHF36_08190, rto:RTO_05820, rto:RTO_06530, rto:RTO_24200, cmiu:B1H56_01685, rto:RTO_17220, rto:RTO_16160, rto:RTO_09680, tlt:OCC_09334, rto:RTO_24190

Subsystem: Purine metabolism